Arginine and proline metabolism in Blautia obeum (metagenomic species pangenome msp_0436)
Subsystem of Gut microbiome atlas model msp_0436, a genome-scale metabolic model of Blautia obeum (metagenomic species pangenome msp_0436). It holds 25 reactions.
The model file names no subsystems; reactions are grouped by the subsystem or pathway that their identifiers have in BiGG, VMH, KEGG or MetaCyc, so a group may be only a fragment of its pathway.

1. L-Arginine amidinohydrolase, EC 3.5.3.1
   H2O + L-Arginine → Ornithine + Urea  (cytosol)

2. L-Ornithine carboxy-lyase, EC 4.1.1.17
   Ornithine + H+ → CO2 + Putrescine  (cytosol)

3. putrescine:2-oxoglutarate aminotransferase, EC 2.6.1.29, 2.6.1.82
   2-Oxoglutarate + Putrescine ⇌ L-Glutamate + 4-Aminobutanal  (cytosol)

4. ATP:L-glutamate 5-phosphotransferase, EC 2.7.2.11
   ATP + L-Glutamate + H+ ⇌ ADP + L-Glutamyl 5-phosphate  (cytosol)

5. L-Glutamate-5-semialdehyde:NADP+ 5-oxidoreductase (phosphorylationg), EC 1.2.1.41
   NADP + Phosphate + L-Glutamate5-semialdehyde ⇌ NADPH + L-Glutamyl 5-phosphate  (cytosol)

6. Acetyl-CoA:L-glutamate N-acetyltransferase, EC 2.3.1.1
   Acetyl-CoA + L-Glutamate → CoA + H+ + N-Acetyl-L-glutamate  (cytosol)

7. N2-Acetyl-L-ornithine:L-glutamate N-acetyltransferase, EC 2.3.1.35
   L-Glutamate + N-Acetylornithine ⇌ Ornithine + N-Acetyl-L-glutamate  (cytosol)

8. Carbamoyl-phosphate:L-ornithine carbamoyltransferase, EC 2.1.3.3
   Ornithine + Carbamoylphosphate → Phosphate + 2 H+ + Citrulline  (cytosol)

9. ATP:N-acetyl-L-glutamate 5-phosphotransferase, EC 2.7.2.8
   ATP + H+ + N-Acetyl-L-glutamate ⇌ ADP + n-acetylglutamyl-phosphate  (cytosol)

10. N-Acetyl-L-glutamate-5-semialdehyde:NADP+ 5-oxidoreductase, EC 1.2.1.38
   NADP + Phosphate + 2-Acetamido-5-oxopentanoate ⇌ NADPH + n-acetylglutamyl-phosphate  (cytosol)

11. N2-Acetyl-L-ornithine:2-oxoglutarate aminotransferase, EC 2.6.1.11
   2-Oxoglutarate + N-Acetylornithine ⇌ L-Glutamate + 2-Acetamido-5-oxopentanoate  (cytosol)

12. 4-Aminobutyraldehyde:NAD+ oxidoreductase, EC 1.2.1.3
   H2O + NADP + 4-Aminobutanal → NADPH + 2 H+ + GABA  (cytosol)

13. L-Histidine:4-aminobutanoate ligase (AMP-forming), EC 6.3.2.11
   ATP + L-Histidine + GABA → PPi + AMP + Homocarnosine  (cytosol)

14. 4-aminobutanal:NAD+ 1-oxidoreductase, EC 1.2.1.19, 1.2.1.3
   H2O + NAD + 4-Aminobutanal → NADH + 2 H+ + GABA  (cytosol)

15. Urea:carbon-dioxide ligase (ADP-forming), EC 6.3.4.6
   ATP + Urea + H2CO3 → ADP + Phosphate + H+ + Allophanate  (cytosol)

16. L-Arginine carboxy-lyase, EC 4.1.1.19
   L-Arginine + H+ → CO2 + Agmatine  (cytosol)

17. Agmatine amidinohydrolase, EC 3.5.3.11
   H2O + Agmatine → Urea + Putrescine  (cytosol)

18. N2-Acetyl-L-ornithine amidohydrolase, EC 3.5.1.14, 3.5.1.16
   H2O + N-Acetylornithine → Acetate + Ornithine  (cytosol)

19. L-Proline:NAD+ 5-oxidoreductase, EC 1.5.1.2
   NAD + L-Proline ⇌ NADH + H+ + 1-Pyrroline-5-carboxylate  (cytosol)

20. L-Proline:NADP+ 5-oxidoreductase, EC 1.5.1.2
   NADP + L-Proline ⇌ NADPH + H+ + 1-Pyrroline-5-carboxylate  (cytosol)

21. 1-Pyrroline-4-hydroxy-2-carboxylate aminohydrolase (decyclizing), EC 3.5.4.22
   NH3 + 2,5-Dioxopentanoate → H2O + H+ + 1-Pyrroline-4-hydroxy-2-carboxylate  (cytosol)

22. trans-4-Hydroxy-L-proline:NAD+ 5-oxidoreductase, EC 1.5.1.2, 1.5.1.12
   NAD + trans-4-Hydroxy-L-proline ⇌ NADH + H+ + 3-Hydroxy-L-1-pyrroline-5-carboxylate  (cytosol)

23. trans-4-Hydroxy-L-proline:NADP+ 5-oxidoreductase, EC 1.5.1.2, 1.5.1.12
   NADP + trans-4-Hydroxy-L-proline ⇌ NADPH + H+ + 3-Hydroxy-L-1-pyrroline-5-carboxylate  (cytosol)

24. N4-Acetylaminobutanal:NAD+ oxidoreductase, EC 1.2.1.3
   H2O + NAD + N4-Acetylaminobutanal → NADH + 2 H+ + 4-Acetamidobutanoate  (cytosol)

25. carbamoyl-phosphate:N2-acetyl-L-ornithine carbamoyltransferase, EC 2.1.3.9
   Carbamoylphosphate + N-Acetylornithine → Phosphate + 2 H+ + N-Acetyl-L-citrulline  (cytosol)